One subsystem of AGORA2 Streptococcus agalactiae FSL S3 608, a genome-scale metabolic model of Streptococcus agalactiae FSL S3 608, version 2.01: 9 reactions and 9 genes.

1. tRNA uracil 4-sulfurtransferase
   Adenylyl-[ThiS protein] + S-sulfanylcysteine-[IscS protein] + NADPH ⇌ AMP + HS-[IscS protein] + NADP+ + Thiocarboxy-[ThiS protein]  (cytosol)
   Genes: 1154778.3.1830_21.peg

2. thiazole phosphate synthesis
   ATP + L-cysteine + 1-deoxy-D-xylulose 5-phosphate + L-tyrosine → 4-Hydroxy-benzyl alcohol + 4-Methyl-5-(2-phosphoethyl)-thiazole + L-alanine + AMP + CO2 + H2O + H+ + Diphosphate  (cytosol)
   Genes: unknown gene and SAG0017_RS0108465 and unknown genes
   MetaNetX MNXR69971

3. thiamine-phosphate diphosphorylase, EC 2.5.1.3
   2-Methyl-4-amino-5-hydroxymethylpyrimidine diphosphate + 4-Methyl-5-(2-phosphoethyl)-thiazole + H+ → Diphosphate + Thiamin monophosphate  (cytosol)
   Genes: SAG0017_RS0102275
   MetaNetX MNXR55960

4. Thiamine-phosphate diphosphorylase
   2-Methyl-4-amino-5-hydroxymethylpyrimidine diphosphate + 4-Methyl-5-[2-(phosphonooxy)ethyl]-1,3-thiazole-2-carboxylate + 2 H+ ⇌ CO2 + Diphosphate + Thiamin monophosphate  (cytosol)
   Genes: 1154778.3.440_5.peg

5. Thiamin Pyrophosphokinase (Ec 2.7.6.2)
   ATP + Thiamin → AMP + H+ + Thiamine diphosphate  (cytosol)
   Genes: SAG0017_RS0111235
   KEGG R00619; MetaNetX MNXR104886

6. thiaminase, EC 3.5.99.2
   H2O + Thiamin → 4-Amino-5-hydroxymethyl-2-methylpyrimidine + 4-Methyl-5-(2-hydroxyethyl)-thiazole + H+  (cytosol)
   Genes: SAG0017_RS0102260
   MetaNetX MNXR5106

7. hydroxymethylpyrimidine kinase (ATP), EC 2.7.1.49
   4-Amino-5-hydroxymethyl-2-methylpyrimidine + ATP → 4-Amino-2-methyl-5-phosphomethylpyrimidine + ADP + H+  (cytosol)
   Genes: SAG0017_RS0102265
   MetaNetX MNXR2985

8. phosphomethylpyrimidine kinase, EC 2.7.4.7
   4-Amino-2-methyl-5-phosphomethylpyrimidine + ATP → 2-Methyl-4-amino-5-hydroxymethylpyrimidine diphosphate + ADP  (cytosol)
   Genes: 1154778.3.438_18.peg
   MetaNetX MNXR69768

9. hydroxyethylthiazole kinase, EC 2.7.1.50
   4-Methyl-5-(2-hydroxyethyl)-thiazole + ATP → 4-Methyl-5-(2-phosphoethyl)-thiazole + ADP + H+  (cytosol)
   Genes: SAG0017_RS0102270
   MetaNetX MNXR2946

Subsystem: Thiamine metabolism